# Metabolic pathways - Shigella flexneri NCTC1 (serotype 2a) (part 4 of 10)
KEGG pathway sft01100
Organism: Shigella flexneri NCTC1 (serotype 2a) (Prokaryotes > Bacteria > Enterobacteria > Shigella)
Derived from the reference map by orthology, which does not show that the pathway is active here.

[Pyrimidine deoxyribonucleotide biosynthesis, UDP => dTTP (module M00938, complete in this genome)]
4) dUMP <=> dTMP. dUMP + 5,10-Methylenetetrahydrofolate <=> Dihydrofolate + dTMP (R02101, EC 2.1.1.45). Catalysed by thymidylate synthase: thyA (NCTC1_03122).
5) dTMP <=> dTDP. ATP + dTMP <=> ADP + dTDP (R02094, EC 2.7.4.9). Catalysed by dTMP kinase: tmk (NCTC1_01155).
6) dTDP <=> dTTP. ATP + dTDP <=> ADP + dTTP (R02093, EC 2.7.4.6). Catalysed by nucleoside-diphosphate kinase: ndk.

[Adenine ribonucleotide degradation, AMP => Urate (module M00958, complete in this genome)]
1) AMP <=> IMP. Reaction R00181. No gene is listed for this step.
2) IMP <=> Inosine. IMP + H2O <=> Inosine + Orthophosphate (R01126, EC 3.1.3.5, 3.1.3.-). Catalysed by 5'-nucleotidase: nagD_2 (NCTC1_00659); 5'/3'-nucleotidase: surE (NCTC1_03045); 5'-nucleotidase / UDP-sugar diphosphatase: ushA (NCTC1_00439); GMP/IMP 5'-nucleotidase: yrfG (NCTC1_03698).
3) From the substrate of step 1: AMP <=> Adenosine. AMP + H2O <=> Adenosine + Orthophosphate (R00183, EC 3.1.3.5). Catalysed by 5'-nucleotidase: nagD_2; 5'/3'-nucleotidase: surE; 5'-nucleotidase / UDP-sugar diphosphatase: ushA.
4) Adenosine <=> Inosine. Adenosine + H2O <=> Inosine + Ammonia (R01560, EC 3.5.4.4). Catalysed by adenosine deaminase: add (NCTC1_01786); purine-nucleoside/S-methyl-5'-thioadenosine phosphorylase / adenosine deaminase: yfiH (NCTC1_02918).
5) Inosine <=> Hypoxanthine. Inosine + Orthophosphate <=> Hypoxanthine + alpha-D-Ribose 1-phosphate (R01863, EC 2.4.2.1). Catalysed by purine-nucleoside phosphorylase: deoD (NCTC1_04795); purine-nucleoside/S-methyl-5'-thioadenosine phosphorylase / adenosine deaminase: yfiH; purine/pyrimidine-nucleoside phosphorylase: yaiE (NCTC1_00339).
6) Hypoxanthine <=> Xanthine. Hypoxanthine + NAD+ + H2O <=> Xanthine + NADH + H+ (R01768, EC 1.17.1.4). Catalysed by xanthine dehydrogenase molybdenum-binding subunit: hcrA (NCTC1_03155); xanthine dehydrogenase FAD-binding subunit: ygeT (NCTC1_03156); xanthine dehydrogenase iron-sulfur-binding subunit: ndhS (NCTC1_03157).
7) Xanthine <=> Urate. Xanthine + NAD+ + H2O <=> Urate + NADH + H+ (R02103, EC 1.17.1.4). Catalysed by xanthine dehydrogenase molybdenum-binding subunit: hcrA; xanthine dehydrogenase FAD-binding subunit: ygeT; xanthine dehydrogenase iron-sulfur-binding subunit: ndhS.

[Ornithine biosynthesis, glutamate => ornithine (module M00028, complete in this genome)]
1) L-Glutamate <=> N-Acetyl-L-glutamate. Acetyl-CoA + L-Glutamate <=> CoA + N-Acetyl-L-glutamate (R00259, EC 2.3.1.1). Catalysed by amino-acid N-acetyltransferase: argA (NCTC1_03114).
2) N-Acetyl-L-glutamate <=> N-Acetyl-L-glutamate 5-phosphate. ATP + N-Acetyl-L-glutamate <=> ADP + N-Acetyl-L-glutamate 5-phosphate (R02649, EC 2.7.2.8). Catalysed by acetylglutamate kinase: argB (NCTC1_04370).
3) N-Acetyl-L-glutamate 5-phosphate <=> N-Acetyl-L-glutamate 5-semialdehyde. N-Acetyl-L-glutamate 5-semialdehyde + Orthophosphate + NADP+ <=> N-Acetyl-L-glutamate 5-phosphate + NADPH + H+ (R03443, EC 1.2.1.38). Catalysed by N-acetyl-gamma-glutamyl-phosphate reductase: argC (NCTC1_04369).
4) N-Acetyl-L-glutamate 5-semialdehyde <=> N-Acetylornithine. N-Acetylornithine + 2-Oxoglutarate <=> N-Acetyl-L-glutamate 5-semialdehyde + L-Glutamate (R02283, EC 2.6.1.11). Catalysed by acetylornithine/N-succinyldiaminopimelate aminotransferase: astC_1, argD.
5) N-Acetylornithine <=> L-Ornithine. N-Acetylornithine + H2O <=> Acetate + L-Ornithine (R00669, EC 3.5.1.16). Catalysed by acetylornithine deacetylase: argE (NCTC1_04368).

[Guanine ribonucleotide biosynthesis, IMP => GDP,GTP (module M00050, complete in this genome)]
1) IMP <=> Xanthosine 5'-phosphate. IMP + NAD+ + H2O <=> Xanthosine 5'-phosphate + NADH + H+ (R01130, EC 1.1.1.205). Catalysed by IMP dehydrogenase: guaB (NCTC1_02809).
2) Xanthosine 5'-phosphate <=> GMP. ATP + Xanthosine 5'-phosphate + Ammonia <=> AMP + Diphosphate + GMP (R01230, EC 6.3.5.2). Catalysed by GMP synthase (glutamine-hydrolysing): guaA (NCTC1_02808). Alternatively: ATP + Xanthosine 5'-phosphate + L-Glutamine + H2O <=> AMP + Diphosphate + GMP + L-Glutamate (R01231, EC 6.3.5.2). Catalysed by GMP synthase (glutamine-hydrolysing): guaA.
3) GMP <=> GDP. ATP + GMP <=> ADP + GDP (R00332, EC 2.7.4.8). Catalysed by guanylate kinase: gmk (NCTC1_03982).
4) GDP <=> GTP. ATP + GDP <=> ADP + GTP (R00330, EC 2.7.4.6). Catalysed by nucleoside-diphosphate kinase: ndk.

[Pyrimidine ribonucleotide biosynthesis, UMP => UDP/UTP,CDP/CTP (module M00052, complete in this genome)]
1) UMP <=> UDP. ATP + UMP <=> ADP + UDP (R00158, EC 2.7.4.22). Catalysed by uridylate kinase: pyrH (NCTC1_00166).
2) UDP <=> UTP. ATP + UDP <=> ADP + UTP (R00156, EC 2.7.4.6). Catalysed by nucleoside-diphosphate kinase: ndk.
3) UTP <=> CTP. ATP + UTP + Ammonia <=> ADP + Orthophosphate + CTP (R00571, EC 6.3.4.2). Catalysed by CTP synthase: pyrG (NCTC1_03074). Alternatively: ATP + UTP + L-Glutamine + H2O <=> ADP + Orthophosphate + CTP + L-Glutamate (R00573, EC 6.3.4.2). Catalysed by CTP synthase: pyrG.
4) CTP <=> CDP. ATP + CDP <=> ADP + CTP (R00570, EC 2.7.4.6). Catalysed by nucleoside-diphosphate kinase: ndk.

[GABA biosynthesis, prokaryotes, putrescine => GABA (module M00136, complete in this genome)]
1) Putrescine <=> gamma-L-Glutamylputrescine. ATP + L-Glutamate + Putrescine <=> ADP + Orthophosphate + gamma-L-Glutamylputrescine (R07414, EC 6.3.1.11). Catalysed by gamma-glutamylputrescine synthase: puuA (NCTC1_01377).
2) gamma-L-Glutamylputrescine <=> gamma-Glutamyl-gamma-aminobutyraldehyde. gamma-L-Glutamylputrescine + H2O + Oxygen <=> gamma-Glutamyl-gamma-aminobutyraldehyde + Ammonia + Hydrogen peroxide (R07415, EC 1.4.3.-). Catalysed by gamma-glutamylputrescine oxidase: puuB (NCTC1_01381).
3) gamma-Glutamyl-gamma-aminobutyraldehyde <=> 4-(L-gamma-Glutamylamino)butanoate. gamma-Glutamyl-gamma-aminobutyraldehyde + NAD+ + H2O <=> 4-(L-gamma-Glutamylamino)butanoate + NADH + H+ (R07417, EC 1.2.1.99). Catalysed by 4-(gamma-glutamylamino)butanal dehydrogenase: puuC (NCTC1_01380). Alternatively: gamma-Glutamyl-gamma-aminobutyraldehyde + NADP+ + H2O <=> 4-(L-gamma-Glutamylamino)butanoate + NADPH + H+ (R07418, EC 1.2.1.99). Catalysed by 4-(gamma-glutamylamino)butanal dehydrogenase: puuC.
4) 4-(L-gamma-Glutamylamino)butanoate <=> 4-Aminobutanoate. 4-(L-gamma-Glutamylamino)butanoate + H2O <=> 4-Aminobutanoate + L-Glutamate (R07419, EC 3.5.1.94). Catalysed by gamma-glutamyl-gamma-aminobutyrate hydrolase: puuD (NCTC1_01378).

[Glucuronate degradation, glucuronate => pyruvate + glyceraldehyde-3P (module M00061, complete in this genome)]
1) D-Glucuronate <=> D-Fructuronate (R01482, EC 5.3.1.12). Catalysed by glucuronate isomerase: uxaC (NCTC1_03397).
2) D-Fructuronate <=> D-Mannonate. D-Mannonate + NAD+ <=> D-Fructuronate + NADH + H+ (R02454, EC 1.1.1.57). Catalysed by fructuronate reductase: por (NCTC1_01682), uxuB (NCTC1_04563).
3) D-Mannonate <=> 2-Dehydro-3-deoxy-D-gluconate. D-Mannonate <=> 2-Dehydro-3-deoxy-D-gluconate + H2O (R05606, EC 4.2.1.8). Catalysed by mannonate dehydratase: uxuA (NCTC1_04564); mannonate dehydratase: rspA_1 (NCTC1_01726), rspA_2 (NCTC1_04373).
4) 2-Dehydro-3-deoxy-D-gluconate <=> 2-Dehydro-3-deoxy-6-phospho-D-gluconate. ATP + 2-Dehydro-3-deoxy-D-gluconate <=> ADP + 2-Dehydro-3-deoxy-6-phospho-D-gluconate (R01541, EC 2.7.1.45). Catalysed by 2-dehydro-3-deoxygluconokinase: kdgK (NCTC1_03840).
5) 2-Dehydro-3-deoxy-6-phospho-D-gluconate <=> Pyruvate + D-Glyceraldehyde 3-phosphate. 2-Dehydro-3-deoxy-6-phospho-D-gluconate <=> D-Glyceraldehyde 3-phosphate + Pyruvate (R05605, EC 4.1.2.14). Catalysed by 2-dehydro-3-deoxyphosphogluconate aldolase / (4S)-4-hydroxy-2-oxoglutarate aldolase: eda (NCTC1_02014).

[ADP-LDmanHep biosynthesis, sedoheptulose-7P => ADP-LDmanHep (module M00064, complete in this genome)]
1) Sedoheptulose 7-phosphate <=> D-glycero-beta-D-manno-Heptose 7-phosphate (R05645, EC 5.3.1.28). Catalysed by D-sedoheptulose 7-phosphate isomerase: gmhA (NCTC1_00286).
2) D-glycero-beta-D-manno-Heptose 7-phosphate <=> D-glycero-beta-D-manno-Heptose 1,7-bisphosphate. ATP + D-glycero-beta-D-manno-Heptose 7-phosphate <=> ADP + D-glycero-beta-D-manno-Heptose 1,7-bisphosphate (R05646, EC 2.7.1.167). Catalysed by D-beta-D-heptose 7-phosphate kinase / D-beta-D-heptose 1-phosphate adenosyltransferase: hldE (NCTC1_03350).
3) D-glycero-beta-D-manno-Heptose 1,7-bisphosphate <=> D-glycero-beta-D-manno-Heptose 1-phosphate. D-glycero-beta-D-manno-Heptose 1,7-bisphosphate + H2O <=> D-glycero-beta-D-manno-Heptose 1-phosphate + Orthophosphate (R05647, EC 3.1.3.82). Catalysed by D-glycero-D-manno-heptose 1,7-bisphosphate phosphatase: gmhB (NCTC1_00197).
4) D-glycero-beta-D-manno-Heptose 1-phosphate <=> ADP-D-glycero-beta-D-manno-heptose. ATP + D-glycero-beta-D-manno-Heptose 1-phosphate <=> Diphosphate + ADP-D-glycero-beta-D-manno-heptose (R05644, EC 2.7.7.70). Catalysed by D-beta-D-heptose 7-phosphate kinase / D-beta-D-heptose 1-phosphate adenosyltransferase: hldE.
5) ADP-D-glycero-beta-D-manno-heptose <=> ADP-L-glycero-beta-D-manno-heptose (R05176, EC 5.1.3.20). Catalysed by ADP-L-glycero-D-manno-heptose 6-epimerase: rfaD (NCTC1_03954).

[NAD biosynthesis, aspartate => quinolinate => NAD (module M00115, complete in this genome)]
1) L-Aspartate <=> Iminoaspartate. L-Aspartate + Oxygen <=> Iminoaspartate + Hydrogen peroxide (R00481, EC 1.4.3.16). Catalysed by L-aspartate oxidase: nadB_1 (NCTC1_02897).
2) Iminoaspartate <=> Quinolinate. Quinolinate + 2 H2O + Orthophosphate <=> Iminoaspartate + Glycerone phosphate (R04292, EC 2.5.1.72). Catalysed by quinolinate synthase: nadA (NCTC1_00583).
3) Quinolinate <=> Nicotinate D-ribonucleotide. Nicotinate D-ribonucleotide + Diphosphate + CO2 <=> Quinolinate + 5-Phospho-alpha-D-ribose 1-diphosphate (R03348, EC 2.4.2.19). Catalysed by nicotinate-nucleotide pyrophosphorylase (carboxylating): nadC (NCTC1_00106).
4) Nicotinate D-ribonucleotide <=> Deamino-NAD+. ATP + Nicotinate D-ribonucleotide <=> Diphosphate + Deamino-NAD+ (R03005, EC 2.7.7.1, 2.7.7.18). Catalysed by nicotinate-nucleotide adenylyltransferase: nadD (NCTC1_00691); HTH-type transcriptional regulator, transcriptional repressor of NAD biosynthesis genes: nadR (NCTC1_04802).
5) Deamino-NAD+ <=> NAD+. ATP + Deamino-NAD+ + Ammonia <=> AMP + Diphosphate + NAD+ (R00189, EC 6.3.1.5). Catalysed by NAD+ synthase: nadE (NCTC1_01604).

[Pantothenate biosynthesis, valine/L-aspartate => pantothenate (module M00119, complete in this genome)]
1) L-Valine <=> 3-Methyl-2-oxobutanoic acid. Reaction R01214 (ilvE), as in step 5 of module M00019.
2) 3-Methyl-2-oxobutanoic acid <=> 2-Dehydropantoate. 5,10-Methylenetetrahydrofolate + 3-Methyl-2-oxobutanoic acid + H2O <=> Tetrahydrofolate + 2-Dehydropantoate (R01226, EC 2.1.2.11). Catalysed by 3-methyl-2-oxobutanoate hydroxymethyltransferase: panB (NCTC1_00134).
3) 2-Dehydropantoate <=> (R)-Pantoate. (R)-Pantoate + NADP+ <=> 2-Dehydropantoate + NADPH + H+ (R02472, EC 1.1.1.169). Catalysed by 2-dehydropantoate 2-reductase: panE (NCTC1_00372).
4) New starting compound: L-Aspartate <=> beta-Alanine. L-Aspartate <=> beta-Alanine + CO2 (R00489, EC 4.1.1.11, 4.1.1.15). Catalysed by aspartate 1-decarboxylase: panD (NCTC1_00131); glutamate decarboxylase: gadB_1 (NCTC1_01880), gadB_3 (NCTC1_03887).
5) (R)-Pantoate + beta-Alanine <=> Pantothenate. ATP + (R)-Pantoate + beta-Alanine <=> AMP + Diphosphate + Pantothenate (R02473, EC 6.3.2.1). Catalysed by pantoate--beta-alanine ligase: panC (NCTC1_00133).

[Coenzyme A biosynthesis, pantothenate => CoA (module M00120, complete in this genome)]
1) Pantothenate <=> D-4'-Phosphopantothenate. ATP + Pantothenate <=> ADP + D-4'-Phosphopantothenate (R03018, EC 2.7.1.33). Catalysed by type I pantothenate kinase: coaA (NCTC1_04392).
2) D-4'-Phosphopantothenate <=> (R)-4'-Phosphopantothenoyl-L-cysteine. CTP + D-4'-Phosphopantothenate + L-Cysteine <=> CMP + Diphosphate + (R)-4'-Phosphopantothenoyl-L-cysteine (R04231, EC 6.3.2.5). Catalysed by phosphopantothenoylcysteine decarboxylase / phosphopantothenate---cysteine ligase: dfp (NCTC1_03973).
3) (R)-4'-Phosphopantothenoyl-L-cysteine <=> Pantetheine 4'-phosphate. (R)-4'-Phosphopantothenoyl-L-cysteine <=> Pantetheine 4'-phosphate + CO2 (R03269, EC 4.1.1.36). Catalysed by phosphopantothenoylcysteine decarboxylase / phosphopantothenate---cysteine ligase: dfp.
4) Pantetheine 4'-phosphate <=> Dephospho-CoA. ATP + Pantetheine 4'-phosphate <=> Diphosphate + Dephospho-CoA (R03035, EC 2.7.7.3). Catalysed by pantetheine-phosphate adenylyltransferase: coaD (NCTC1_03968).
5) Dephospho-CoA <=> CoA. ATP + Dephospho-CoA <=> ADP + CoA (R00130, EC 2.7.1.24). Catalysed by dephospho-CoA kinase: coaE (NCTC1_00100).

[Biotin biosynthesis, pimeloyl-ACP/CoA => biotin (module M00123, complete in this genome)]
1) Pimeloyl-[acyl-carrier protein] <=> 8-Amino-7-oxononanoate. Pimeloyl-[acyl-carrier protein] + L-Alanine <=> 8-Amino-7-oxononanoate + Acyl-carrier protein + CO2 (R10124, EC 2.3.1.47). Catalysed by 8-amino-7-oxononanoate synthase: bioF_1 (NCTC1_00733), bioF_3 (NCTC1_03279).
2) New starting compound: Pimeloyl-CoA <=> 8-Amino-7-oxononanoate. Pimeloyl-CoA + L-Alanine <=> 8-Amino-7-oxononanoate + CoA + CO2 (R03210, EC 2.3.1.47). Catalysed by 8-amino-7-oxononanoate synthase: bioF_1, bioF_3.
3) 8-Amino-7-oxononanoate <=> 7,8-Diaminononanoate. S-Adenosyl-L-methionine + 8-Amino-7-oxononanoate <=> S-Adenosyl-4-methylthio-2-oxobutanoate + 7,8-Diaminononanoate (R03231, EC 2.6.1.62). Catalysed by adenosylmethionine---8-amino-7-oxononanoate aminotransferase: bioA (NCTC1_00731).
4) 7,8-Diaminononanoate <=> Dethiobiotin. ATP + 7,8-Diaminononanoate + CO2 <=> ADP + Orthophosphate + Dethiobiotin (R03182, EC 6.3.3.3). Catalysed by dethiobiotin synthetase: bioD (NCTC1_00735), bioD2 (NCTC1_01751).
5) Dethiobiotin <=> Biotin. Dethiobiotin + Sulfur donor + 2 S-Adenosyl-L-methionine + 2 e- + 2 H+ <=> Biotin + 2 L-Methionine + 2 5'-Deoxyadenosine (R01078, EC 2.8.1.6). Catalysed by biotin synthase: bioB (NCTC1_00732).

[Homoprotocatechuate degradation, homoprotocatechuate => 2-oxohept-3-enedioate (module M00533, complete in this genome)]
1) 3,4-Dihydroxyphenylacetate <=> 2-Hydroxy-5-carboxymethylmuconate semialdehyde. 3,4-Dihydroxyphenylacetate + Oxygen <=> 2-Hydroxy-5-carboxymethylmuconate semialdehyde (R03303, EC 1.13.11.15). Catalysed by 3,4-dihydroxyphenylacetate 2,3-dioxygenase: hpaD (NCTC1_04758).
2) 2-Hydroxy-5-carboxymethylmuconate semialdehyde <=> 5-Carboxymethyl-2-hydroxymuconate. 2-Hydroxy-5-carboxymethylmuconate semialdehyde + NAD+ + H2O <=> 5-Carboxymethyl-2-hydroxymuconate + NADH + H+ (R04418, EC 1.2.1.60). Catalysed by 5-carboxymethyl-2-hydroxymuconic-semialdehyde dehydrogenase: hpaE (NCTC1_04759).
3) 5-Carboxymethyl-2-hydroxymuconate <=> 5-Carboxy-2-oxohept-3-enedioate (R04379, EC 5.3.3.10). Catalysed by 5-carboxymethyl-2-hydroxymuconate isomerase: hpcD (NCTC1_04757).
4) 5-Carboxy-2-oxohept-3-enedioate <=> 2-Hydroxyhepta-2,4-dienedioate. 5-Carboxy-2-oxohept-3-enedioate <=> 2-Hydroxyhepta-2,4-dienedioate + CO2 (R04380, EC 4.1.1.68). Catalysed by 5-oxopent-3-ene-1,2,5-tricarboxylate decarboxylase / 2-hydroxyhepta-2,4-diene-1,7-dioate isomerase: hpaG (NCTC1_04760).
5) 2-Hydroxyhepta-2,4-dienedioate <=> 2-Oxohept-3-enedioate. 2-Oxohept-3-enedioate <=> 2-Hydroxyhepta-2,4-dienedioate (R04134, EC 5.3.3.-). Catalysed by 5-oxopent-3-ene-1,2,5-tricarboxylate decarboxylase / 2-hydroxyhepta-2,4-diene-1,7-dioate isomerase: hpaG.

[Ascorbate degradation, ascorbate => D-xylulose-5P (module M00550, complete in this genome)]
1) Ascorbate <=> L-Ascorbate 6-phosphate. Protein N(pi)-phospho-L-histidine + Ascorbate <=> Protein histidine + L-Ascorbate 6-phosphate (R07671, EC 2.7.1.194). Catalysed by ascorbate PTS system EIIA or EIIAB component: ulaC (NCTC1_04725); ascorbate PTS system EIIB component: ulaB (NCTC1_04724); ascorbate PTS system EIIC component: ulaA (NCTC1_04723).
2) L-Ascorbate 6-phosphate <=> 3-Dehydro-L-gulonate 6-phosphate. L-Ascorbate 6-phosphate + H2O <=> 3-Dehydro-L-gulonate 6-phosphate (R07677, EC 3.1.1.-). Catalysed by L-ascorbate 6-phosphate lactonase: yjfR (NCTC1_04722).
3) 3-Dehydro-L-gulonate 6-phosphate <=> L-Xylulose 5-phosphate. 3-Dehydro-L-gulonate 6-phosphate + H+ <=> L-Xylulose 5-phosphate + CO2 (R07125, EC 4.1.1.85). Catalysed by 3-dehydro-L-gulonate-6-phosphate decarboxylase: ulaD (NCTC1_04726).
4) L-Xylulose 5-phosphate <=> L-Ribulose 5-phosphate. L-Ribulose 5-phosphate <=> L-Xylulose 5-phosphate (R03244, EC 5.1.3.22). Catalysed by L-ribulose-5-phosphate 3-epimerase: ulaE (NCTC1_04727).
5) L-Ribulose 5-phosphate <=> D-Xylulose 5-phosphate (R05850, EC 5.1.3.4). Catalysed by L-ribulose-5-phosphate 4-epimerase: araD (NCTC1_00056), sgaE (NCTC1_04728).

[Galactonate degradation, De Ley-Doudoroff pathway, galactonate => glycerate-3P (module M00552, complete in this genome)]
1) D-Galactonate <=> 2-Dehydro-3-deoxy-D-galactonate. D-Galactonate <=> 2-Dehydro-3-deoxy-D-galactonate + H2O (R03033, EC 4.2.1.6). Catalysed by galactonate dehydratase: dgoD_1 (NCTC1_04066).
2) 2-Dehydro-3-deoxy-D-galactonate <=> 2-Dehydro-3-deoxy-6-phospho-D-galactonate. ATP + 2-Dehydro-3-deoxy-D-galactonate <=> ADP + 2-Dehydro-3-deoxy-6-phospho-D-galactonate (R03387, EC 2.7.1.58). Catalysed by 2-dehydro-3-deoxygalactonokinase: dgoK (NCTC1_04064).
3) 2-Dehydro-3-deoxy-6-phospho-D-galactonate <=> D-Glyceraldehyde 3-phosphate. 2-Dehydro-3-deoxy-6-phospho-D-galactonate <=> Pyruvate + D-Glyceraldehyde 3-phosphate (R01064, EC 4.1.2.21). Catalysed by 2-dehydro-3-deoxyphosphogalactonate aldolase: dgoA (NCTC1_04065).
4) D-Glyceraldehyde 3-phosphate <=> 3-Phospho-D-glyceroyl phosphate. Reaction R01061 (gapA, gap), as in step 6 of module M00001.
5) 3-Phospho-D-glyceroyl phosphate <=> 3-Phospho-D-glycerate. Reaction R01512 (pgk), as in step 7 of module M00001.

[Dissimilatory nitrate reduction, nitrate => ammonia (module M00530, complete in this genome)]
1) Nitrate <=> Nitrite. Nitrite + Acceptor + H2O <=> Nitrate + Reduced acceptor (R00798, EC 1.7.99.-). Catalysed by nitrate reductase / nitrite oxidoreductase, alpha subunit: narG (NCTC1_01296), narZ_2 (NCTC1_01905); nitrate reductase / nitrite oxidoreductase, beta subunit: narH (NCTC1_01297), narY (NCTC1_01906); nitrate reductase gamma subunit: narI (NCTC1_01299); nitrate reductase (cytochrome): napA (NCTC1_02515); nitrate reductase (cytochrome), electron transfer subunit: napB (NCTC1_02512). Alternatively: Nitrate + Hydroquinone <=> Nitrite + Quinone + H2O (R09497, EC 1.7.5.1). Catalysed by nitrate reductase / nitrite oxidoreductase, alpha subunit: narG, narZ_2; nitrate reductase / nitrite oxidoreductase, beta subunit: narH, narY; nitrate reductase gamma subunit: narI. Alternatively: 2 Ferrocytochrome + Nitrate <=> 2 Ferricytochrome + Nitrite + H2O (R03071, EC 1.9.6.1). Catalysed by nitrate reductase (cytochrome): napA.
2) Nitrite <=> Ammonia. Ammonia + 3 NAD+ + 2 H2O <=> Nitrite + 3 NADH + 3 H+ (R00787, EC 1.7.1.15). Catalysed by nitrite reductase (NADH) large subunit: nirB (NCTC1_03664); nitrite reductase (NADH) small subunit: nirD (NCTC1_03665). Alternatively: Ammonia + 2 H2O + 6 Ferricytochrome c <=> Nitrite + 6 Ferrocytochrome c + 6 H+ (R05712, EC 1.7.2.2). Catalysed by nitrite reductase (cytochrome c-552): nrfA (NCTC1_04491).

[Galacturonate degradation, bacteria, galacturonate => pyruvate + glyceraldehyde-3P (module M00631, complete in this genome)]
1) D-Galacturonate <=> D-Tagaturonate (R01983, EC 5.3.1.12). Catalysed by glucuronate isomerase: uxaC.
2) D-Tagaturonate <=> D-Altronate. D-Altronate + NAD+ <=> D-Tagaturonate + NADH + H+ (R02555, EC 1.1.1.58). Catalysed by tagaturonate reductase: uxaB (NCTC1_01705).
3) D-Altronate <=> 2-Dehydro-3-deoxy-D-gluconate. D-Altronate <=> 2-Dehydro-3-deoxy-D-gluconate + H2O (R01540, EC 4.2.1.7). Catalysed by altronate hydrolase: uxaA (NCTC1_03396).
4) 2-Dehydro-3-deoxy-D-gluconate <=> 2-Dehydro-3-deoxy-6-phospho-D-gluconate. Reaction R01541 (kdgK), as in step 4 of module M00061.
5) 2-Dehydro-3-deoxy-6-phospho-D-gluconate <=> Pyruvate + D-Glyceraldehyde 3-phosphate. Reaction R05605 (eda), as in step 5 of module M00061.

[Arginine succinyltransferase pathway, arginine => glutamate (module M00879, complete in this genome)]
1) L-Arginine <=> N2-Succinyl-L-arginine. Succinyl-CoA + L-Arginine <=> CoA + N2-Succinyl-L-arginine (R00832, EC 2.3.1.109). Catalysed by arginine N-succinyltransferase: astA (NCTC1_01596).
2) N2-Succinyl-L-arginine <=> N2-Succinyl-L-ornithine. N2-Succinyl-L-arginine + 2 H2O <=> N2-Succinyl-L-ornithine + CO2 + 2 Ammonia (R04189, EC 3.5.3.23). Catalysed by succinylarginine dihydrolase: astB_1 (NCTC1_01598).
3) N2-Succinyl-L-ornithine <=> N-Succinyl-L-glutamate 5-semialdehyde. N2-Succinyl-L-ornithine + 2-Oxoglutarate <=> N-Succinyl-L-glutamate 5-semialdehyde + L-Glutamate (R04217, EC 2.6.1.81). Catalysed by succinylornithine aminotransferase: astC_2 (NCTC1_01595).
4) N-Succinyl-L-glutamate 5-semialdehyde <=> N-Succinyl-L-glutamate. N-Succinyl-L-glutamate 5-semialdehyde + NAD+ + H2O <=> N-Succinyl-L-glutamate + NADH + H+ (R05049, EC 1.2.1.71). Catalysed by succinylglutamic semialdehyde dehydrogenase: astD (NCTC1_01597).
5) N-Succinyl-L-glutamate <=> L-Glutamate. N-Succinyl-L-glutamate + H2O <=> L-Glutamate + Succinate (R00411, EC 3.5.1.96). Catalysed by succinylglutamate desuccinylase: astE (NCTC1_01600).

[Pyrimidine degradation, uracil => 3-hydroxypropanoate (module M00939, complete in this genome)]
1) Uracil <=> (Z)-3-Ureidoacrylate peracid. Uracil + Reduced FMN + Oxygen <=> (Z)-3-Ureidoacrylate peracid + FMN (R09936, EC 1.14.99.46). Catalysed by pyrimidine oxygenase: rutA (NCTC1_01054); flavin reductase: rutF (NCTC1_01049).
2) (Z)-3-Ureidoacrylate peracid <=> (Z)-3-Peroxyaminoacrylate. (Z)-3-Ureidoacrylate peracid + H2O <=> (Z)-3-Peroxyaminoacrylate + Carbamate (R09947, EC 3.5.1.110). Catalysed by ureidoacrylate peracid hydrolase: rutB (NCTC1_01053).
3) (Z)-3-Peroxyaminoacrylate <=> Aminoacrylate (R09982). Catalysed by aminoacrylate peracid reductase: rutC (NCTC1_01052).
4) Aminoacrylate <=> 3-Oxopropanoate. Aminoacrylate + H2O <=> 3-Oxopropanoate + Ammonia (R09983, EC 3.5.1.-). Catalysed by aminoacrylate hydrolase: rutD (NCTC1_01051).
5) 3-Oxopropanoate <=> 3-Hydroxypropanoate. 3-Hydroxypropanoate + NADP+ <=> 3-Oxopropanoate + NADPH + H+ (R09289, EC 1.1.1.-). Catalysed by 3-hydroxypropanoate dehydrogenase: rutE (NCTC1_01050); 3-hydroxy acid dehydrogenase / malonic semialdehyde reductase: ydfG (NCTC1_01685).

[GABA (gamma-Aminobutyrate) shunt (module M00027, complete in this genome)]
1) L-Glutamate <=> 4-Aminobutanoate. L-Glutamate <=> 4-Aminobutanoate + CO2 (R00261, EC 4.1.1.15). Catalysed by glutamate decarboxylase: gadB_1, gadB_3.
2) 4-Aminobutanoate <=> Succinate semialdehyde. 4-Aminobutanoate + 2-Oxoglutarate <=> Succinate semialdehyde + L-Glutamate (R01648, EC 2.6.1.19). Catalysed by 4-aminobutyrate aminotransferase: gabT1 (NCTC1_01382); 4-aminobutyrate aminotransferase / (S)-3-amino-2-methylpropionate transaminase / 5-aminovalerate transaminase: gabT (NCTC1_02957).
3) Succinate semialdehyde <=> Succinate. Succinate semialdehyde + NAD+ + H2O <=> Succinate + NADH + H+ (R00713, EC 1.2.1.16, 1.2.1.24). Catalysed by succinate-semialdehyde dehydrogenase / glutarate-semialdehyde dehydrogenase: gabD_1 (NCTC1_02955), gabD_2 (NCTC1_02956); succinate-semialdehyde dehydrogenase: sad (NCTC1_01701). Alternatively: Succinate semialdehyde + NADP+ + H2O <=> Succinate + NADPH + H+ (R00714, EC 1.2.1.16, 1.2.1.79). Catalysed by succinate-semialdehyde dehydrogenase / glutarate-semialdehyde dehydrogenase: gabD_1, gabD_2; succinate-semialdehyde dehydrogenase: sad.

[Adenine ribonucleotide biosynthesis, IMP => ADP,ATP (module M00049, complete in this genome)]
1) IMP <=> N6-(1,2-Dicarboxyethyl)-AMP. GTP + IMP + L-Aspartate <=> GDP + Orthophosphate + N6-(1,2-Dicarboxyethyl)-AMP (R01135, EC 6.3.4.4). Catalysed by adenylosuccinate synthase: purA (NCTC1_04707).
2) N6-(1,2-Dicarboxyethyl)-AMP <=> AMP. N6-(1,2-Dicarboxyethyl)-AMP <=> Fumarate + AMP (R01083, EC 4.3.2.2). Catalysed by adenylosuccinate lyase: purB.
3) AMP <=> ADP. ATP + AMP <=> 2 ADP (R00127, EC 2.7.4.3). Catalysed by adenylate kinase: adk (NCTC1_00433).
4) ADP <=> ATP. ATP + NDP <=> ADP + Nucleoside triphosphate (R00331, EC 2.7.4.6). Catalysed by nucleoside-diphosphate kinase: ndk.

[Polyamine biosynthesis, arginine => agmatine => putrescine => spermidine (module M00133, complete in this genome)]
1) L-Arginine <=> Agmatine. L-Arginine <=> Agmatine + CO2 (R00566, EC 4.1.1.19). Catalysed by arginine decarboxylase: adiA (NCTC1_04463); arginine decarboxylase: speA (NCTC1_03222).
2) Agmatine <=> Putrescine. Agmatine + H2O <=> Putrescine + Urea (R01157, EC 3.5.3.11). Catalysed by agmatinase: speB (NCTC1_03219).
3) New starting compound: S-Adenosyl-L-methionine <=> S-Adenosylmethioninamine. S-Adenosyl-L-methionine + H+ <=> S-Adenosylmethioninamine + CO2 (R00178, EC 4.1.1.50). Catalysed by S-adenosylmethionine decarboxylase: speD (NCTC1_00120).
4) S-Adenosylmethioninamine + Putrescine <=> Spermidine. S-Adenosylmethioninamine + Putrescine <=> 5'-Methylthioadenosine + Spermidine (R01920, EC 2.5.1.16). Catalysed by spermidine synthase: speE (NCTC1_00121).

[CMP-KDO biosynthesis, ribulose-5P => CMP-KDO (module M00063, complete in this genome)]
1) D-Ribulose 5-phosphate <=> D-Arabinose 5-phosphate. D-Arabinose 5-phosphate <=> D-Ribulose 5-phosphate (R01530, EC 5.3.1.13). Catalysed by arabinose-5-phosphate isomerase: kdsD (NCTC1_03513).
2) D-Arabinose 5-phosphate <=> 3-Deoxy-D-manno-octulosonate 8-phosphate. 3-Deoxy-D-manno-octulosonate 8-phosphate + Orthophosphate <=> Phosphoenolpyruvate + D-Arabinose 5-phosphate + H2O (R03254, EC 2.5.1.55). Catalysed by 2-dehydro-3-deoxyphosphooctonate aldolase (KDO 8-P synthase): kdsA (NCTC1_01284).
3) 3-Deoxy-D-manno-octulosonate 8-phosphate <=> 3-Deoxy-D-manno-octulosonate. 3-Deoxy-D-manno-octulosonate 8-phosphate + H2O <=> 3-Deoxy-D-manno-octulosonate + Orthophosphate (R03350, EC 3.1.3.45). Catalysed by 3-deoxy-D-manno-octulosonate 8-phosphate phosphatase (KDO 8-P phosphatase): kdsC (NCTC1_03514).
4) 3-Deoxy-D-manno-octulosonate <=> CMP-3-deoxy-D-manno-octulosonate. CTP + 3-Deoxy-D-manno-octulosonate <=> Diphosphate + CMP-3-deoxy-D-manno-octulosonate (R03351, EC 2.7.7.38). Catalysed by 3-deoxy-manno-octulosonate cytidylyltransferase (CMP-KDO synthetase): kdsB (NCTC1_00951).

[Assimilatory sulfate reduction, sulfate => H2S (module M00176, complete in this genome)]
1) Sulfate <=> Adenylyl sulfate. ATP + Sulfate <=> Diphosphate + Adenylyl sulfate (R00529, EC 2.7.7.4). Catalysed by sulfate adenylyltransferase subunit 1: cysN (NCTC1_03052); sulfate adenylyltransferase subunit 2: cysD (NCTC1_03053).
2) Adenylyl sulfate <=> 3'-Phosphoadenylyl sulfate. ATP + Adenylyl sulfate <=> ADP + 3'-Phosphoadenylyl sulfate (R00509, EC 2.7.1.25). Catalysed by adenylylsulfate kinase: cysC (NCTC1_03051).
3) 3'-Phosphoadenylyl sulfate <=> Sulfite. Thioredoxin + 3'-Phosphoadenylyl sulfate <=> Thioredoxin disulfide + Sulfite + Adenosine 3',5'-bisphosphate (R02021, EC 1.8.4.8). Catalysed by phosphoadenosine phosphosulfate reductase: cysH (NCTC1_03057).
4) Sulfite <=> Hydrogen sulfide. Hydrogen sulfide + 3 NADP+ + 3 H2O <=> Sulfite + 3 NADPH + 3 H+ (R00858, EC 1.8.1.2). Catalysed by sulfite reductase (NADPH) flavoprotein alpha-component: cysJ (NCTC1_03059); sulfite reductase (NADPH) hemoprotein beta-component: cysI (NCTC1_03058).

[Glycine cleavage system (module M00621, complete in this genome)]
1) Glycine + Lipoylprotein <=> [Protein]-S8-aminomethyldihydrolipoyllysine + CO2 (R03425, EC 1.4.4.2). Catalysed by glycine cleavage system P protein (glycine dehydrogenase): gcvP (NCTC1_03178).
2) [Protein]-S8-aminomethyldihydrolipoyllysine + Tetrahydrofolate <=> Dihydrolipoylprotein + 5,10-Methylenetetrahydrofolate + Ammonia (R04125, EC 2.1.2.10). Catalysed by glycine cleavage system T protein (aminomethyltransferase): gcvT (NCTC1_03180).
3) Dihydrolipoylprotein <=> Lipoylprotein. Dihydrolipoylprotein + NAD+ <=> Lipoylprotein + NADH + H+ (R03815, EC 1.8.1.4). Catalysed by dihydrolipoyl dehydrogenase: lpd.
4) From the substrate of step 2: Glycine + Tetrahydrofolate <=> Ammonia + 5,10-Methylenetetrahydrofolate. Glycine + Tetrahydrofolate + NAD+ <=> 5,10-Methylenetetrahydrofolate + Ammonia + CO2 + NADH + H+ (R01221, EC 1.4.1.27). Catalysed by glycine cleavage system P protein (glycine dehydrogenase): gcvP; dihydrolipoyl dehydrogenase: lpd; glycine cleavage system T protein (aminomethyltransferase): gcvT; glycine cleavage system H protein: gcvH (NCTC1_03179).

[Galactose degradation, Leloir pathway, galactose => alpha-D-glucose-1P (module M00632, complete in this genome)]
1) D-Galactose <=> alpha-D-Galactose (R10619, EC 5.1.3.3). Catalysed by aldose 1-epimerase: galM_1 (NCTC1_00577), galM_2 (NCTC1_02848), yihR (NCTC1_04277).
2) alpha-D-Galactose <=> alpha-D-Galactose 1-phosphate. ATP + alpha-D-Galactose <=> ADP + alpha-D-Galactose 1-phosphate (R01092, EC 2.7.1.6). Catalysed by galactokinase: galK (NCTC1_00576).
